AGORA2 Salmonella enterica subsp enterica serovar Enteritidis str 648904 3 6: Geraniol degradation
Organism: Salmonella enterica subsp enterica serovar Enteritidis str 648904 3 6
4 reactions and 8 genes.

1. geranyl-diphosphate diphosphate-lyase [(3R)-linalool-forming]
   Geranyl diphosphate + H2O <=> (3R)-Linalool + Diphosphate  (cytosol)
   Genes: WP_000424187.1 or SEEE0436_RS40500

2. geranial:NAD+ oxidoreductase
   H2O + NAD+ + trans-Citral <=> Geranic acid + 2 H+ + NADH  (cytosol)
   Genes: WP_001289141.1 or WP_000799940.1 or SEEE0436_RS46535

3. 3-hydroxy-5-methylhex-4-enoyl-CoA:NAD+ oxidoreductase
   3-Hydroxy-5-methylhex-4-enoyl-CoA + NAD+ <=> 5-Methyl-3-oxo-4-hexenoyl-CoA + H+ + NADH  (cytosol)
   Genes: SEEE0436_RS28085

4. 3-hydroxy-3-(4-methylpent-3-en-1-yl)glutaryl-CoA acetate-lyase
   3-Hydroxy-3-(4-methylpent-3-en-1-yl)glutaryl-CoA <=> 7-Methyl-3-oxo-6-octenoyl-CoA + Acetate  (cytosol)
   Genes: SEEE0436_RS30455 or WP_001029665.1